A KEGG organism pathway
Organism: Alteromonas mediterranea MED64 (Prokaryotes > Bacteria > other Gammaproteobacteria > Alteromonas)
Genes are placed on KEGG's reference pathway by orthology. The organism may not use every step.

## Reactions
* Propenoyl-CoA <=> 3-Hydroxypropionyl-CoA. 3-Hydroxypropionyl-CoA <=> Propenoyl-CoA + H2O (R03045, EC 4.2.1.17). Catalysed by 3-hydroxyacyl-CoA dehydrogenase / enoyl-CoA hydratase / 3-hydroxybutyryl-CoA epimerase: fadJ (I533_06310); 3-hydroxyacyl-CoA dehydrogenase / enoyl-CoA hydratase / 3-hydroxybutyryl-CoA epimerase / enoyl-CoA isomerase: fadB (I533_02805).
* 3-Oxopropanoate => Acetyl-CoA. 3-Oxopropanoate + CoA + NAD+ <=> Acetyl-CoA + CO2 + NADH + H+ (R00705, EC 1.2.1.18, 1.2.1.27). Catalysed by malonate-semialdehyde dehydrogenase (acetylating) / methylmalonate-semialdehyde dehydrogenase: I533_15570, I533_16115.
* 3-Oxopropanoate => Acetyl-CoA. 3-Oxopropanoate + CoA + NADP+ <=> Acetyl-CoA + CO2 + NADPH + H+ (R00706, EC 1.2.1.18). Catalysed by malonate-semialdehyde dehydrogenase (acetylating) / methylmalonate-semialdehyde dehydrogenase: I533_15570, I533_16115.
* beta-Alanine => Pantothenate. ATP + (R)-Pantoate + beta-Alanine <=> AMP + Diphosphate + Pantothenate (R02473, EC 6.3.2.1). Catalysed by pantoate--beta-alanine ligase: I533_17300.
* L-Aspartate => beta-Alanine. L-Aspartate <=> beta-Alanine + CO2 (R00489, EC 4.1.1.15). Catalysed by glutamate decarboxylase: I533_17305.
* 3-Aminopropanal => beta-Alanine. 3-Aminopropanal + NAD+ + H2O <=> beta-Alanine + NADH + H+ (R00904, EC 1.2.1.3). Catalysed by aldehyde dehydrogenase (NAD+): I533_02610.
* 4-Aminobutyraldehyde => 4-Aminobutanoate. 4-Aminobutyraldehyde + NAD+ + H2O <=> 4-Aminobutanoate + NADH + H+ (R02549, EC 1.2.1.3). Catalysed by aldehyde dehydrogenase (NAD+): I533_02610.

## Compounds on the reference map, across all species
Acetyl-CoA; L-Aspartate; Malonyl-CoA; beta-Alanine; Propanoyl-CoA; Uracil; L-Histidine; 3-Oxopropanoate; Spermidine; 4-Aminobutanoate; Malonate; Carnosine; 5,6-Dihydrouracil; 4-Aminobutyraldehyde; Spermine; Propynoate; Pantothenate; Propenoyl-CoA; 1,3-Diaminopropane; 3-Hydroxypropanoate; N-Acetyl-beta-alanine; beta-Alanyl-N(pi)-methyl-L-histidine; beta-Alanyl-CoA; 3-Ureidopropionate; D-4'-Phosphopantothenate; Quinolinate; beta-Alanyl-L-arginine; beta-Alanyl-L-lysine; 3-Aminopropanal; 3-Hydroxypropionyl-CoA; beta-Nitropropanoate; 3-Aminopropiononitrile

Name of this pathway: beta-Alanine metabolism - Alteromonas mediterranea MED64
KEGG pathway amag00410
Class: Metabolism > Metabolism of other amino acids

## Related pathways
* Fatty acid biosynthesis; Pyrimidine metabolism; Alanine, aspartate and glutamate metabolism; Arginine and proline metabolism; Cyanoamino acid metabolism; Propanoate metabolism; Pantothenate and CoA biosynthesis
